One subsystem of AGORA 1.03 Methylobacterium populi BJ001, a genome-scale metabolic model of Methylobacterium populi BJ001: 11 reactions and 15 genes.

- 5-amino-1-(5-phospho-D-ribosyl)imidazole-4-carboxylate + H+ -> 5-amino-1-(5-phospho-D-ribosyl)imidazole + CO2 in the cytosol. 5aizc decarboxylase, encoded by (g.1485.peg.1041 and g.1485.peg.1748) or g.1485.peg.1041 or g.1485.peg.1748.
- Adenosine + H2O -> Adenine + D-ribose in the cytosol. adenosine hydrolase (EC 3.2.2.1, 3.2.2.7, 3.2.2.8), encoded by g.1485.peg.5006 or g.1485.peg.4217.
- 2-deoxyadenosine + phosphate <-> 2-Deoxy-D-ribose 1-phosphate + Adenine in the cytosol. Purine-Nucleoside Phosphorylase (Deoxyadenosine) (EC 2.4.2.1), encoded by g.1485.peg.2777.
- Deoxyguanosine + phosphate <-> 2-Deoxy-D-ribose 1-phosphate + Guanine in the cytosol. Purine-Nucleoside Phosphorylase (Deoxyguanosine) (EC 2.4.2.1, 2.4.2.4), encoded by g.1485.peg.2777.
- Deoxyinosine + phosphate <-> 2-Deoxy-D-ribose 1-phosphate + Hypoxanthine in the cytosol. Purine-Nucleoside Phosphorylase (Deoxyinosine) (EC 2.4.2.1, 2.4.2.4), encoded by g.1485.peg.2777.
- Inosine + phosphate <-> Hypoxanthine + alpha-D-Ribose 1-phosphate in the cytosol. Purine-Nucleoside Phosphorylase (Inosine) (EC 2.4.2.1, 2.4.2.15), encoded by g.1485.peg.2777.
- Guanosine + phosphate <-> Guanine + alpha-D-Ribose 1-phosphate in the cytosol. Purine-Nucleoside Phosphorylase (Guanosine) (EC 2.4.2.1, 2.4.2.15), encoded by g.1485.peg.2777.
- Guanine + H2O + H+ -> Ammonium + Xanthine in the cytosol. Guanine Deaminase (EC 3.5.4.3), encoded by g.1485.peg.655 or g.1485.peg.401 or g.1485.peg.926.
- 5-Phospho-alpha-D-ribose 1-diphosphate + Xanthine -> Diphosphate + Xanthosine 5-phosphate in the cytosol. xanthine phosphoribosyltransferase (EC 2.4.2.22, 2.4.2.8), encoded by g.1485.peg.2697.
- H2O + NAD+ + Xanthine -> H+ + NADH + Urate in the cytosol. Xanthine:NAD+ Oxidoreductase, encoded by (g.1485.peg.3552 or g.1485.peg.5397 or g.1485.peg.2672) or ((g.1485.peg.867 or g.1485.peg.187) and unknown genes.
- H2O + IMP -> Inosine + phosphate in the cytosol. 5-Nucleotidase (IMP) (EC 3.1.3.5, 3.1.3.99), encoded by g.1485.peg.148.

Genes: g.1485.peg.1041, g.1485.peg.1748, g.1485.peg.5006, g.1485.peg.4217, g.1485.peg.655, g.1485.peg.401, g.1485.peg.926, g.1485.peg.148, g.1485.peg.2777, g.1485.peg.2697, g.1485.peg.3552, g.1485.peg.5397, g.1485.peg.2672, g.1485.peg.867, g.1485.peg.187

Subsystem: Purine catabolism